AGORA2 Lactobacillus reuteri mlc3: Terpenoid backbone biosynthesis
Organism: Lactobacillus reuteri mlc3
9 reactions and 7 genes.
Reactions are grouped by the subsystem they have in other AGORA2 strains.

reaction | equation | compartment | EC | gene rule | PMID
CDPMEK: 4-(cytidine 5-diphospho)-2-C-methyl-D-erythritol kinase | 4-(cytidine 5-diphospho)-2-C-methyl-D-erythritol + ATP → 2-phospho-4-(cytidine 5-diphospho)-2-C-methyl-D-erythritol + ADP + H+ | cytoplasm | 2.7.1.148 | ECM_RS0107365 | -
DXPS: 1-deoxy-D-xylulose 5-phosphate synthase | Glyceraldehyde 3-phosphate + H+ + Pyruvate → CO2 + 1-deoxy-D-xylulose 5-phosphate | cytoplasm | 4.1.3.37 | ECM_RS0110085 or WP_019252716.1 | -
GGTT: geranylgeranyltranstransferase | 2-trans,6-trans,10-trans-geranylgeranyl diphosphate(3-) + Isopentenyl diphosphate → all-trans-Pentaprenyl diphosphate + Diphosphate | cytoplasm | 2.5.1.81 | ECM_RS0106475 | -
PPTT: trans-pentaprenyltranstransferase | Isopentenyl diphosphate + all-trans-Pentaprenyl diphosphate → all-trans-Hexaprenyl diphosphate + Diphosphate | cytoplasm | 2.5.1.90 | ECM_RS0106475 | -
HEXTT: trans-hexaprenyltranstransferase | all-trans-Hexaprenyl diphosphate + Isopentenyl diphosphate → all-trans-Heptaprenyl diphosphate + Diphosphate | cytoplasm | 2.5.1.30 | ECM_RS0106475 and unknown gene | -
HETT: all-trans-Heptaprenyltransferase | all-trans-Heptaprenyl diphosphate + Isopentenyl diphosphate → all-trans-Octaprenyl diphosphate + Diphosphate | cytoplasm | 2.5.1.90 | - | -
LCNGDMAT: dimethylallyl-diphosphate:leachianone-G 2-dimethylallyltransferase | Dimethylallyl diphosphate + Leachianone G ⇌ Diphosphate + Sophoraflavanone G | cytoplasm | - | ECM_RS0108530 | -
NGNDMAT: dimethylallyl-diphosphate:naringenin 8-dimethylallyltransferase | Dimethylallyl diphosphate + Naringenin ⇌ Flavaprenin + Diphosphate | cytoplasm | - | WP_019252184.1 | -
PCYSOR: S-prenyl-L-cysteine:oxygen oxidoreductase | H2O + O2 + Prenyl-L-cysteine → L-cysteine + Hydrogen peroxide + Prenal | cytoplasm | - | WP_035160821.1 | -